# Ascorbate and aldarate metabolism - Methylobacterium sp. XJLW
KEGG pathway metx00053
Organism: Methylobacterium sp. XJLW (Prokaryotes > Bacteria > Alphaproteobacteria > Methylobacterium)
Genes are placed on KEGG's reference pathway by orthology. The organism may not use every step.
Only part of this genome's gene assignments is listed here.
Class: Metabolism > Carbohydrate metabolism

## Reactions
  L-Gulonate <=> L-Gulono-1,4-lactone. L-Gulono-1,4-lactone + H2O <=> L-Gulonate (R02933, EC 3.1.1.17). Catalysed by gluconolactonase: A3862_20225.
  D-Glucuronolactone <=> D-Glucarate. D-Glucuronolactone + NAD+ + 2 H2O <=> D-Glucarate + NADH + H+ (R02957, EC 1.2.1.3). Catalysed by aldehyde dehydrogenase (NAD+): A3862_07665.
  D-Glucarate <=> 5-Dehydro-4-deoxy-D-glucarate. D-Glucarate <=> 5-Dehydro-4-deoxy-D-glucarate + H2O (R02752, EC 4.2.1.40). Catalysed by glucarate dehydratase: A3862_05375.
  2,5-Dioxopentanoate <=> 2-Oxoglutarate. 2,5-Dioxopentanoate + NADP+ + H2O <=> 2-Oxoglutarate + NADPH + H+ (R00264, EC 1.2.1.3). Catalysed by aldehyde dehydrogenase (NAD+): A3862_07665.
  D-Glucarate <=> 2-Dehydro-3-deoxy-D-glucarate. D-Glucarate <=> 2-Dehydro-3-deoxy-D-glucarate + H2O (R08056, EC 4.2.1.40). Catalysed by glucarate dehydratase: A3862_05375.
  2-Dehydro-3-deoxy-L-arabinonate <=> 2,5-Dioxopentanoate. 2-Dehydro-3-deoxy-L-arabinonate <=> 2,5-Dioxopentanoate + H2O (R02278, EC 4.2.1.43). Catalysed by 2-keto-3-deoxy-L-arabinonate dehydratase: A3862_07295.
